One subsystem of AGORA2 Escherichia coli 96 0428, a genome-scale metabolic model of Escherichia coli 96 0428, version 2.01: 17 reactions and 25 genes.

reaction | equation | compartment | EC | gene rule | PMID
5aizc decarboxylase | 5-amino-1-(5-phospho-D-ribosyl)imidazole-4-carboxylate + H+ => 5-amino-1-(5-phospho-D-ribosyl)imidazole + CO2 | cytosol | 4.1.1.21 | (BE38_RS20405 and BE38_RS20400) or BE38_RS20405 or BE38_RS20400 | -
5-Hydroxyisourate amidohydrolase | 5-Hydroxyisourate + H2O <=> 5-Hydroxy-2-oxo-4-ureido-2,5-dihydro-1H-imidazole-5-carboxylate + H+ | cytosol | - | BE38_RS16955 or WP_000126564.1 | -
Adenosine Deaminase | Adenosine + H2O + H+ => Inosine + Ammonium | cytosol | 3.5.4.4 | BE38_RS13795 or WP_000567512.1 | -
Purine-Nucleoside Phosphorylase (Inosine) | Inosine + phosphate <=> Hypoxanthine + alpha-D-Ribose 1-phosphate | cytosol | 2.4.2.1, 2.4.2.15 | BE38_RS23225 or WP_000224877.1 | -
Purine-Nucleoside Phosphorylase (Deoxyinosine) | Deoxyinosine + phosphate <=> 2-Deoxy-D-ribose 1-phosphate + Hypoxanthine | cytosol | 2.4.2.1, 2.4.2.4 | BE38_RS23225 or WP_000224877.1 | -
Purine-Nucleoside Phosphorylase (Deoxyadenosine) | 2-deoxyadenosine + phosphate <=> 2-Deoxy-D-ribose 1-phosphate + Adenine | cytosol | 2.4.2.1 | BE38_RS23225 or WP_000224877.1 | -
Purine-Nucleoside Phosphorylase (Deoxyguanosine) | Deoxyguanosine + phosphate <=> 2-Deoxy-D-ribose 1-phosphate + Guanine | cytosol | 2.4.2.1, 2.4.2.4 | BE38_RS23225 or WP_000224877.1 | -
Guanine Deaminase | Guanine + H2O + H+ => Ammonium + Xanthine | cytosol | 3.5.4.3 | (BE38_RS07125 or WP_010917852.1) or (BE38_RS13795 or WP_000567512.1) | -
Xanthine phosphoribosyltransferase, reversible | Diphosphate + Xanthosine 5-phosphate <=> 5-Phospho-alpha-D-ribose 1-diphosphate + Xanthine | cytosol | 2.4.2.22, 2.4.2.8 | BE38_RS22545 or BE38_RS21855 or WP_001291990.1 | -
Xanthine:NAD+ Oxidoreductase | H2O + NAD+ + Xanthine => H+ + NADH + Urate | cytosol | 1.17.1.4 | BE38_RS21695 or (BE38_RS07210 and BE38_RS07200 and BE38_RS07205) | -
Purine-Nucleoside Phosphorylase (Guanosine) | Guanosine + phosphate <=> Guanine + alpha-D-Ribose 1-phosphate | cytosol | 2.4.2.1, 2.4.2.15 | BE38_RS23225 or WP_000224877.1 | -
Purine nucleoside:orthophosphate ribosyltransferase | Nebularine + phosphate <=> Purine + alpha-D-Ribose 1-phosphate | cytosol | - | WP_000224877.1 | -
adenosine hydrolase | Adenosine + H2O => Adenine + D-ribose | cytosol | 3.2.2.8 | BE38_RS10485 or BE38_RS23005 | -
allantoinase | Allantoin + H2O => allantoate + H+ | cytosol | 3.5.2.5 | BE38_RS30100 or WP_000263694.1 or WP_000006883.1 or BE38_RS0124600 | -
5-Nucleotidase (IMP) | H2O + IMP => Inosine + phosphate | cytosol | 3.1.3.5, 3.1.3.99 | BE38_RS20660 | -
ureidoglycolate dehydrogenase | NAD+ + (-)-Ureidoglycolate => H+ + NADH + Oxalureate | cytosol | 1.1.1.154 | BE38_RS20430 or BE38_RS20430 | -
(S)-urdglyc[c]:nad[c]P+ oxidoreductase | NADP+ + (-)-Ureidoglycolate <=> H+ + NADPH + Oxalureate | cytosol | 1.1.1.154 | BE38_RS20430 or BE38_RS20430 | -

Subsystem: Purine catabolism